Organism: Mus musculus
Category: Metabolic

## Summary
A triglyceride (TG, triacylglycerol, TAG, or triacylglyceride) is an ester derived from glycerol and three fatty acids. Triglycerides are the main constituents of body fat in humans and other animals, as well as vegetable fat. They are also present in the blood to enable the bidirectional transference of adipose fat and blood glucose from the liver, and are a major component of human skin oils (Wikipedia). De novo biosynthesis of triglycerides is also known as the phosphatidic acid pathway, and it is mainly associated with the liver and adipose tissue. All membrane-localized enzymes are coloured dark green in the image. First, dihydroxyacetone phosphate (or glycerone phosphate) from glycolysis is used by the cytosolic enzyme glycerol-3-phosphate dehydrogenase [NAD(+)] to synthesize sn-glycerol 3-phosphate. Second, the mitochondrial outer membrane enzyme glycerol-3-phosphate acyltransferase esterifies an acyl-group to the sn-1 position of sn-glycerol 3-phosphate to form 1-acyl-sn-glycerol 3-phosphate (lysophosphatidic acid or LPA). The next three steps are localized to the endoplasmic reticulum membrane. The enzyme 1-acyl-sn-glycerol-3-phosphate acyltransferase converts LPA into phosphatidic acid (1,2-diacyl-sn-glycerol 3-phosphate) by esterifying an acyl-group to the sn-2 position of the glycerol backbone. Next, magnesium-dependent phosphatidate phosphatase catalyzes the conversion of phosphatidic acid into diacylglycerol. Last, the enzyme diacylglycerol O-acyltransferase synthesizes triacylglycerol from diacylglycerol and a fatty acyl-CoA.

## Steps
1. NADH + Dihydroxyacetone phosphate + Hydrogen Ion => NAD + Glycerol 3-phosphate; enzyme: Glycerol-3-phosphate dehydrogenase [NAD(+)], cytoplasmic (Gpd1)
2. Decanoyl-CoA + Glycerol 3-phosphate => Coenzyme A + LPA(10:0/0:0); enzyme: Glycerol-3-phosphate acyltransferase 1, mitochondrial (Gpam)
3. Transport: LPA(10:0/0:0) [Mitochondrial Outer Membrane] => LPA(10:0/0:0) [Endoplasmic Reticulum Membrane]
4. Nonadecanoyl-CoA + LPA(10:0/0:0) => Coenzyme A + PA(10:0/19:0); enzyme: 1-acyl-sn-glycerol-3-phosphate acyltransferase beta (Agpat2)
5. Water + PA(10:0/19:0) => Phosphate + DG(10:0/19:0/0:0); enzyme: Phosphatidate phosphatase LPIN1 (Lpin1)
6. Anteisoheptadecanoyl-CoA + DG(10:0/19:0/0:0) => Coenzyme A + TG(10:0/19:0/a-17:0); enzyme: Diacylglycerol O-acyltransferase 1 (Dgat1)

## Linked pathways
Glycolysis via Dihydroxyacetone phosphate

## Proteins
Diacylglycerol O-acyltransferase 1 (Dgat1, Q9Z2A7); Glycerol-3-phosphate acyltransferase 1, mitochondrial (Gpam, Q61586); Phosphatidate phosphatase LPIN1 (Lpin1, Q91ZP3); 1-acyl-sn-glycerol-3-phosphate acyltransferase beta (Agpat2, Q8K3K7); Glycerol-3-phosphate dehydrogenase [NAD(+)], cytoplasmic (Gpd1, P13707)

## Metabolites
Anteisoheptadecanoyl-CoA; Coenzyme A; DG(10:0/19:0/0:0); Decanoyl-CoA; Dihydroxyacetone phosphate; Glycerol 3-phosphate; Hydrogen Ion; LPA(10:0/0:0); NAD; NADH; Nonadecanoyl-CoA; PA(10:0/19:0); Phosphate; TG(10:0/19:0/a-17:0); Water

Pathway: De Novo Triacylglycerol Biosynthesis TG(10:0/19:0/a-17:0) (SMP0101378, PW102418)